623.0 (lanl/friendlyNets), a genome-scale metabolic model of Shigella flexneri: subsystems with one or two reactions
The model file names no subsystems; reactions are grouped by the subsystem or pathway that their identifiers have in BiGG, VMH, KEGG or MetaCyc, so a group may be only a fragment of its pathway.

S-adenosyl-L-methionine cycle I
1. S-ribosylhomocysteine lyase (rxn05958_c0), EC 4.4.1.21
   S-Ribosylhomocysteine → Homocysteine + 4-5-dihydroxy-2-3-pentanedione  (cytosol)
   Genes: QKW74261.1

glycerol-3-phosphate to cytochrome bo oxidase electron transfer
1. sn-glycerol 3-phosphate:ubiquinone-8 oxidoreductase (rxn08556_c0), EC 1.1.5.3, 1.1.99.5
   Glycerol-3-phosphate + Ubiquinone-8 → Glycerone-phosphate + Ubiquinol-8  (cytosol)
   Genes: (QKW74601.1 and QKW74600.1) or QKW73647.1 or QKW74599.1
2. anaerobic glycerol-3-phosphate dehydrogenase (rxn08558_c0), EC 1.1.5.3, 1.1.99.5
   Glycerol-3-phosphate + 2-Demethylmenaquinone 8 → Glycerone-phosphate + 2-Demethylmenaquinol 8  (cytosol)
   Genes: (QKW74601.1 and QKW74600.1) or QKW73647.1

superpathway of (Kdo)2-lipid A biosynthesis
1. D-arabinose-5-phosphate aldose-ketose-isomerase (rxn01117_c0), EC 5.3.1.13
   D-Arabinose5-phosphate ⇌ D-Ribulose5-phosphate  (cytosol)
   Genes: QKW73835.1 or QKW74245.1

(aminomethyl)phosphonate degradation
1. diphosphate phosphohydrolase (rxn00001_c0), EC 3.6.1.1
   H2O + PPi → 2 Phosphate + H+  (cytosol)
   Genes: QKW73024.1

Lipid A-core biosynthesis (E. coli K-12)
1. heptosyltransferase I (LPS core synthesis) (rxn08710_c0), EC 2.4.-.-
   kdo2-lipid a + ADP-L-glycero-D-manno-heptose + 3 H+ ⇌ heptosyl-kdo2-lipidA + ADP  (cytosol)
   Genes: QKW73478.1
2. heptosyltransferase II (LPS core synthesis) (rxn08711_c0), EC 2.-.-.-
   ADP-L-glycero-D-manno-heptose + heptosyl-kdo2-lipidA ⇌ ADP + heptosyl-heptosyl-kdo2-lipidA  (cytosol)
   Genes: QKW73479.1

Taurine and hypotaurine metabolism
1. ATP:acetate phosphotransferase (rxn00225_c0), EC 2.7.2.1, 2.7.2.15
   ATP + Acetate ⇌ Acetylphosphate + ADP  (cytosol)
   Genes: QKW74556.1 or QKW73898.1
2. acetyl-CoA:phosphate acetyltransferase (rxn00173_c0), EC 2.3.1.8
   Phosphate + Acetyl-CoA ⇌ CoA + Acetylphosphate  (cytosol)
   Genes: QKW74555.1

2-deoxy-D-glucose 6-phosphate degradation
1. 2-deoxy-D-gluconate 3-dehydrogenase (rxn02842_c0), EC 1.1.1.125
   2-Deoxy-D-gluconate + NAD ⇌ 3-Dehydro-2-deoxy-D-gluconate + NADH + H+  (cytosol)
   Genes: QKW74122.1

Inositol phosphate metabolism
1. 1D-myo-Inositol 1-phosphate phosphohydrolase (rxn00881_c0), EC 3.1.3.25
   Inositol 1-phosphate + H2O → L-Inositol + Phosphate  (cytosol)
   Genes: QKW74368.1
2. 1D-myo-Inositol 4-phosphate phosphohydrolase (rxn00882_c0), EC 3.1.3.25
   Inositol 4-phosphate + H2O → Phosphate + L-Inositol  (cytosol)
   Genes: QKW74368.1

mixed acid fermentation
1. Formate-hydrogen lyase (rxn08518_c0)
   Formate + H+ → CO2 + H2  (cytosol)
   Genes: QKW74232.1 or QKW74230.1 or QKW74231.1 or QKW74233.1 or QKW74228.1 or QKW74229.1
2. phosphate:oxaloacetate carboxy-lyase (phosphorylating) (rxn20508_c0), EC 4.1.1.31
   Phosphate + Oxaloacetate → Phosphoenolpyruvate + H2CO3  (cytosol)

ketogluconate metabolism
1. 2-dehydro-D-gluconate:NADP+ 2-oxidoreductase (rxn04056_c0), EC 1.1.1.274
   2-Dehydro-D-gluconate + NADP ⇌ 2,5-diketo-D-gluconate + NADPH + H+  (cytosol)
   Genes: QKW73988.1
2. 5-dehydro-D-gluconate:NADP+ 2-oxidoreductase (rxn08347_c0), EC 1.1.1.-, 1.1.1.215
   NADPH + H+ + 2,5-diketo-D-gluconate ⇌ 5-Dehydrogluconate + NADP  (cytosol)
   Genes: QKW73608.1

L-lysine biosynthesis I
1. L-Aspartate-4-semialdehyde hydro-lyase (adding pyruvate and cyclizing) (rxn01644_c0), EC 4.2.1.52
   L-Aspartate4-semialdehyde + Pyruvate → Dihydrodipicolinate + 2 H2O + H+  (cytosol)
   Genes: QKW74414.1

superpathway of phospholipid biosynthesis I (bacteria)
1. acyl-CoA:sn-glycerol-3-phosphate 1-O-acyltransferase (rxn10204_c0), EC 2.3.1.15
   Glycerol-3-phosphate + strcoa → CoA + 1-octadecanoyl-sn-glycerol 3-phosphate  (cytosol)
   Genes: QKW73117.1

Aminobenzoate degradation
1. Acylamide aminohydrolase (rxn03869_c0), EC 3.5.1.4
   Benzamide + H2O → Benzoate + NH3  (cytosol)
   Genes: QKW72658.1

Carbon fixation pathways in prokaryotes
1. propanoyl-CoA:NADP+ 2-oxidoreductase (rxn00668_c0), EC 1.3.1.-, 1.3.1.84
   Acrylyl-CoA + NADPH ⇌ NADP + Propionyl-CoA  (cytosol)
   Genes: QKW73789.1
2. Succinate:(acceptor) oxidoreductase (rxn00288_c0), EC 1.3.99.1
   Fumarate + FADH2 → FAD + Succinate + H+  (cytosol)
   Genes: QKW75964.1 or QKW75965.1 or QKW72992.1 or QKW72993.1

superoxide radicals degradation
1. Superoxide:superoxide oxidoreductase (rxn00206_c0), EC 1.15.1.1
   O2 + H2O2 → 2 O2- + 2 H+  (cytosol)
   Genes: QKW73230.1 or QKW75123.1 or QKW75113.1

TCA cycle VII (acetate-producers)
1. FAD-dependent malate dehydrogenase (rxn08900_c0), EC 1.1.5.4, 1.1.99.16
   L-Malate + Ubiquinone-8 → Oxaloacetate + Ubiquinol-8  (cytosol)
   Genes: QKW74623.1

glucose and glucose-1-phosphate degradation
1. D-Glucose-1-phosphate phosphohydrolase (rxn00221_c0), EC 3.1.3.10
   H2O + Glucose-1-phosphate → Phosphate + D-Glucose  (cytosol)
   Genes: QKW75652.1 or QKW73244.1

Butirosin and neomycin biosynthesis
1. FMNH2:NADP+ oxidoreductase (rxn03975_c0), EC 1.5.1.-, 1.5.1.29, 1.5.1.38
   NADPH + FMN + 2 H+ → NADP + FMNH2  (cytosol)
   Genes: QKW75703.1

Aminoacyl-tRNA biosynthesis
1. L-Proline:tRNA(Pro) ligase (AMP-forming) (rxn06445_c0), EC 6.1.1.15
   tRNA(Pro) + ATP + L-Proline → L-Prolyl-tRNA(Pro) + PPi + AMP + 2 H+  (cytosol)
   Genes: QKW76130.1

fructoselysine and psicoselysine degradation
1. rxn11510 (rxn11510_c0), EC 2.7.1.-, 2.7.1.218
   fructoselysine + ATP → Fructoselysine 6-phosphate + ADP  (cytosol)
   Genes: QKW73698.1

rubber biosynthesis
1. Farnesyl diphosphate:Isopentenyl diphosphate farnesyl cistransferase (rxn03843_c0), EC 2.5.1.-
   Isopentenyldiphosphate + Farnesyldiphosphate → trans,trans,cis-Geranylgeranyl diphosphate + PPi + H+  (cytosol)
   Genes: QKW72704.1

glycerol degradation V
1. Phosphoenolpyruvate:glycerone phosphotransferase (rxn00745_c0), EC 2.7.1.121
   Glycerone + Phosphoenolpyruvate ⇌ Pyruvate + Glycerone-phosphate  (cytosol)
   Genes: QKW75437.1 or QKW74467.1 or QKW75436.1

heterolactic fermentation
1. rxn11040 (rxn11040_c0), EC 1.1.1.343, 1.1.1.44
   NAD + 6-Phospho-D-gluconate → NADH + CO2 + D-Ribulose5-phosphate  (cytosol)
   Genes: QKW74779.1

ATP biosynthesis
1. F(1)-ATPase (rxn08173_c0), EC 3.6.3.14, 7.1.2.2
   ADP [cytosol] + Phosphate [cytosol] + 4 H+ [extracellular space] ⇌ H2O [cytosol] + ATP [cytosol] + 3 H+ [cytosol]
   Genes: QKW73365.1 or QKW73364.1 or QKW73363.1 or (QKW73366.1 and QKW73369.1 and QKW76168.1 and QKW73368.1 and QKW73370.1 and QKW73367.1)

adenosylcobalamin biosynthesis II (aerobic)
1. S-adenosyl-L-methionine:uroporphyrinogen-III C-methyltransferase (rxn05005_c0), EC 2.1.1.107
   S-Adenosyl-L-methionine + UroporphyrinogenIII ⇌ Precorrin 1 + S-Adenosyl-homocysteine + H+  (cytosol)
   Genes: QKW73701.1
2. S-adenosyl-L-methionine:precorrin-1 C-methyltransferase (rxn05006_c0), EC 2.1.1.107
   S-Adenosyl-L-methionine + Precorrin 1 ⇌ S-Adenosyl-homocysteine + Precorrin 2  (cytosol)
   Genes: QKW73701.1

D-Alanine metabolism
1. alanine racemase (rxn00283_c0), EC 5.1.1.1
   L-Alanine ⇌ D-Alanine  (cytosol)
   Genes: QKW73107.1 or QKW75450.1 or QKW75634.1
2. D-AlanineD-Alanine ligase (ADP-forming) (rxn00851_c0), EC 6.3.2.4
   ATP + 2 D-Alanine → ADP + Phosphate + H+ + Ala-Ala  (cytosol)
   Genes: QKW72582.1 or QKW72771.1

Butanoate metabolism
1. Acetoacetate:CoA ligase (AMP-forming) (rxn00988_c0), EC 6.2.1.16
   Acetoacetate + ATP + CoA → PPi + AMP + H+ + Acetoacetyl-CoA  (cytosol)
   Genes: QKW74994.1

superpathway of methylglyoxal degradation
1. D-lactate dehydrogenase (rxn08783_c0), EC 1.1.-.-, 1.1.2.4, 1.1.5.-
   D-Lactate + Ubiquinone-8 → Pyruvate + Ubiquinol-8  (cytosol)
   Genes: QKW74692.1 or QKW75297.1

aerobic respiration I (cytochrome c)
1. dihydronicotinamide adenine dinucleotide-coenzyme Q reductase (rxn08975_c0), EC 1.6.5.2, 1.6.5.3, 1.6.5.9
   NADH + H+ + Ubiquinone-8 → NAD + Ubiquinol-8  (cytosol)
   Genes: QKW73109.1 or QKW75274.1 or QKW75525.1
2. fumarate reductase complex (i.e. FRD, involved in anaerobic respiration, repressed in aerobic respiration) (rxn09272_c0), EC 1.3.5.1, 1.3.99.1
   Succinate + Ubiquinone-8 ⇌ Fumarate + Ubiquinol-8  (cytosol)
   Genes: (QKW72993.1 and QKW75965.1 and QKW75964.1 and QKW72992.1) or QKW75967.1 or QKW75966.1 or QKW72991.1 or QKW72990.1

ophiobolin F biosynthesis
1. geranylgeranyl-diphosphate:isopentenyl-diphosphate transtransferase (rxn05287_c0), EC 2.5.1.81
   Geranylgeranyl diphosphate + Isopentenyldiphosphate → pendp + PPi + H+  (cytosol)
   Genes: QKW73844.1

oxalate degradation II
1. formyl-CoA:oxalate CoA-transferase (rxn05044_c0), EC 2.8.3.16
   Oxalate + Formyl-CoA ⇌ Formate + Oxalyl-CoA  (cytosol)
   Genes: QKW74495.1

Selenocompound metabolism
1. ATP:selenide, water phosphotransferase (rxn02569_c0), EC 2.7.9.3
   Selenide + H2O + ATP → Selenophosphate + Phosphate + AMP + 2 H+  (cytosol)
   Genes: QKW75028.1

Glycerolipid metabolism
1. ATP:glycerol 3-phosphotransferase (rxn00615_c0), EC 2.7.1.30
   ATP + Glycerol → ADP + H+ + Glycerol-3-phosphate  (cytosol)
   Genes: QKW76158.1
2. Glycerol:NAD+ oxidoreductase (rxn00763_c0), EC 1.1.1.-, 1.1.1.1, 1.1.1.21
   NAD + Glycerol ⇌ NADH + H+ + D-Glyceraldehyde  (cytosol)
   Genes: QKW73507.1 or QKW75261.1 or QKW75402.1 or QKW73055.1

beta-Alanine metabolism
1. L-aspartate 1-carboxy-lyase (beta-alanine-forming) (rxn00346_c0), EC 4.1.1.11, 4.1.1.15
   L-Aspartate + H+ → beta-Alanine + CO2  (cytosol)
   Genes: QKW72736.1
2. (R)-Pantoate:beta-alanine ligase (AMP-forming) (rxn01791_c0), EC 6.3.2.1
   ATP + beta-Alanine + Pantoate → PPi + AMP + 2 H+ + PAN  (cytosol)
   Genes: QKW72734.1

pyruvate to cytochrome bo oxidase electron transfer
1. pyruvic (cytochrome b1) dehydrogenase (rxn09167_c0), EC 1.2.2.2, 1.2.5.1
   H2O + Pyruvate + Ubiquinone-8 → CO2 + Acetate + Ubiquinol-8  (cytosol)
   Genes: QKW75767.1

long-chain fatty acid activation
1. acyl-coenzyme A ligase (rxn09449_c0), EC 6.2.1.3
   ATP + CoA + ocdca → PPi + AMP + H+ + strcoa  (cytosol)
   Genes: QKW74994.1
2. acyl-coenzyme A ligase (rxn05736_c0), EC 6.2.1.3
   ATP + CoA + Myristic acid → PPi + AMP + H+ + Myristoyl-CoA  (cytosol)
   Genes: QKW74994.1

Styrene degradation
1. AMID5 (rxn03839_c0), EC 3.5.1.4
   Acrylamide + H2O → Acrylate + NH3  (cytosol)
   Genes: QKW72658.1

L-ascorbate degradation I (bacterial, anaerobic)
1. L-ascorbate transport via PEP:Pyr PTS (periplasm) (rxn08158_c0)
   L-Ascorbate [extracellular space] + Phosphoenolpyruvate [cytosol] ⇌ Pyruvate [cytosol] + L-Ascorbate 6-phosphate [cytosol]
   Genes: QKW73069.1 or QKW73071.1 or QKW73070.1

superpathway of histidine, purine, and pyrimidine biosynthesis
1. (S)-dihydroorotate:quinone oxidoreductase (rxn08335_c0), EC 1.3.3.1, 1.3.5.2
   S-Dihydroorotate + Ubiquinone-8 → Orotate + Ubiquinol-8  (cytosol)
   Genes: QKW75698.1

9-decynoate biosynthesis
1. acyl-[acyl-carrier-protein] synthetase  (n-C10:0) (rxn08021_c0), EC 6.2.1.20
   Decanoate + ATP + ACP → PPi + AMP + H+ + Decanoyl-ACP  (cytosol)
   Genes: QKW74127.1 or QKW74127.1 or QKW74018.1 or QKW75539.1 or QKW72465.1

muropeptide degradation
1. L-alanyl-gamma-glutamate epimerase (rxn08100_c0), EC 5.1.1.-, 5.1.1.20
   L-alanine-D-glutamate ⇌ L-alanine-L-glutamate  (cytosol)
   Genes: QKW75215.1

sedoheptulose bisphosphate bypass
1. ATP:Sedoheptulose 7-phosphate 1-phosphotransferase (rxn01343_c0), EC 2.7.1.11
   ATP + Sedoheptulose7-phosphate → ADP + H+ + Sedoheptulose 1,7-bisphosphate  (cytosol)
   Genes: QKW73224.1

superpathway of purine nucleotides de novo biosynthesis II
1. glycinamide ribonucleotide transformylase (rxn04783_c0), EC 2.1.2.-
   ATP + Formate + GAR → ADP + Phosphate + H+ + N-Formyl-GAR  (cytosol)
   Genes: QKW74953.1

pentose phosphate pathway (oxidative branch) I
1. D-glucose-6-phosphate:NADP+ 1-oxidoreductase (rxn00604_c0), EC 1.1.1.363, 1.1.1.49
   NADP + D-glucose-6-phosphate ⇌ NADPH + H+ + 6-phospho-D-glucono-1-5-lactone  (cytosol)
   Genes: QKW74950.1

aminopropanol phosphate biosynthesis II
1. L-2-amino-3-oxobutanoate decarboxylation (spontaneous) (rxn02666_c0)
   H+ + L-2-Amino-acetoacetate → Aminoacetone + CO2  (cytosol)
   Genes: QKW75209.1

Sphingolipid metabolism
1. Palmitoyl-CoA:L-serine C-palmitoyltransferase (decarboxylating) (rxn00948_c0), EC 2.3.1.50
   L-Serine + H+ + Palmitoyl-CoA → 3-Dehydrosphinganine + CoA + CO2  (cytosol)
   Genes: QKW74017.1

thiamine diphosphate biosynthesis I (E. coli)
1. thiamin phosphate synthase (rxn23043_c0), EC 2.5.1.3
   (2R,5Z)-4-methyl-5-[2-(phosphonatooxy)ethylidene]-2,5-dihydro-1,3-thiazole-2-carboxylate + 2 H+ + 4-Amino-2-methyl-5-diphosphomethylpyrimidine → CO2 + PPi + Thiamine phosphate  (cytosol)
   Genes: QKW76155.1

thiazole biosynthesis II (aerobic bacteria)
1. ATP:[ThiS] adenylyltransferase (rxn25839_c0), EC 2.7.7.73, 2.7.7.M15
   Adenylated-ThiS-Proteins + PPi → ATP + C-terminal Gly-Gly residue  (cytosol)
   Genes: QKW73162.1
2. thiazole synthase (rxn27289_c0), EC 2.8.1.10
   2 H2O + H+ + (2R,5Z)-4-methyl-5-[2-(phosphonatooxy)ethylidene]-2,5-dihydro-1,3-thiazole-2-carboxylate + C-terminal Gly-Gly residue → Iminoglycine + C-terminal Gly-NH-CH(2)-C(O)SH residue + 1-deoxy-D-xylulose5-phosphate  (cytosol)
   Genes: QKW73164.1

bis(guanylyl molybdenum cofactor) biosynthesis
1. rxn41683_c0
   H+ + Molybdopterin + Mo-molybdopterin ⇌ H2O + bis(molybdenum cofactor)  (cytosol)
   Genes: QKW73267.1
2. rxn44539_c0, EC 2.7.7.77
   bis(molybdenum cofactor) + 2 GTP ⇌ bis(guanylyl molybdopterin) cofactor + 2 PPi  (cytosol)
   Genes: QKW73267.1

prenylated FMNH2 biosynthesis
1. rxn46694_c0, EC 2.5.1.129
   DMAP + FMNH2 ⇌ 3,3,4,5-tetramethyl-7-[(2S,3S,4R)-2,3,4-trihydroxy-5-(phosphonatooxy)pentyl]-2,3-dihydro-1H,7H-naphtho[1,8-fg]pteridine-9,11(8H,10H)-dione + Phosphate  (cytosol)
   Genes: QKW74541.1

biotin biosynthesis II
1. L-lysine:8-amino-7-oxononanoate aminotransferase (rxn40439_c0), EC 2.6.1.105
   L-Lysine + 8-Amino-7-oxononanoate ⇌ Allysine + 7-8-Diaminononanoate  (cytosol)
   Genes: QKW75855.1

thiazole biosynthesis I (facultative anaerobic bacteria)
1. rxn42709_c0, EC 4.1.99.19
   NADPH + S-Adenosyl-L-methionine + L-Tyrosine ⇌ p-Cresol + NADP + L-Methionine + 5'-Deoxyadenosine + Iminoglycine  (cytosol)
   Genes: QKW73165.1

guanylyl molybdenum cofactor biosynthesis
1. MobA (rxn26021_c0), EC 2.7.7.77
   GTP + Mo-molybdopterin ⇌ MGD + PPi  (cytosol)
   Genes: QKW73267.1

pyruvate fermentation to acetate and lactate I
1. pyruvate:NAD+ 2-oxidoreductase (CoA-acetylating) (rxn00154_c0), EC 1.2.1.-, 1.2.1.M10, 1.2.4.1
   NAD + CoA + Pyruvate → NADH + CO2 + Acetyl-CoA  (cytosol)
   Genes: QKW72750.1 or QKW72749.1 or QKW72751.1 or QKW72749.1

arsenic detoxification (yeast)
1. arsenite:proton antiport (rxn42976_c0)
   H+ [extracellular space] + Arsenite [cytosol] ⇌ Arsenite [extracellular space] + H+ [cytosol]
   Genes: QKW73594.1

methylerythritol phosphate pathway I
1. rxn43581_c0, EC 1.17.7.3
   Oxidized-flavodoxins + H2O + 1-Hydroxy-2-methyl-2-butenyl 4-diphosphate ⇌ Reduced-flavodoxins + 2 H+ + 2-C-methyl-D-erythritol2-4-cyclodiphosphate  (cytosol)
   Genes: QKW74383.1

superpathway of fucose and rhamnose degradation
1. RXN0-5298 (rxn26305_c0), EC 5.1.3.-, 5.1.3.29
   6-deoxy-alpha-L-galactopyranose ⇌ 6-deoxy-beta-L-galactopyranose  (cytosol)
   Genes: QKW74155.1

Phosphonate and phosphinate metabolism
1. ATP:methylphosphonate 5-triphosphoribosyltransferase (rxn26456_c0), EC 2.7.8.37
   (methyl)phosphonate + ATP → RPnTP + Adenine  (cytosol)
   Genes: QKW72957.1 or QKW72954.1 or QKW72952.1 or QKW72953.1
2. RXN0-6733 (rxn26457_c0), EC 3.6.1.63
   H2O + RPnTP → 1-O-(methylphosphinato)-5-O-phosphonato-alpha-D-ribofuranose + PPi + 2 H+  (cytosol)
   Genes: QKW72958.1

lipoate biosynthesis and incorporation III (Bacillus)
1. octanoyl:GcvH transferase (rxn23336_c0), EC 2.3.1.181
   Gcv-H + Octanoyl-ACP ⇌ N(6)-octanoyl-L-lysine residue + H+ + ACP  (cytosol)
   Genes: QKW75900.1

pyoverdine I biosynthesis
1. rxn42682_c0, EC 1.14.13.195
   NADPH + O2 + Ornithine ⇌ (2S)-2-azaniumyl-5-(hydroxyamino)pentanoate + H2O + NADP  (cytosol)
   Genes: QKW73440.1

glycogen degradation I
1. maltodextrin phosphorylase (rxn26127_c0), EC 2.4.1.1
   Phosphate + Maltotetraose → Glucose-1-phosphate + Amylotriose  (cytosol)
   Genes: QKW73560.1 or QKW73653.1

L-lysine degradation VII
1. RXN-8243 (rxn24718_c0)
   H2O2 + 2-Oxo-6-aminocaproate → 5-Aminopentanoate + H2O + CO2  (cytosol)

superpathway of pyridoxal 5'-phosphate biosynthesis and salvage
1. 3PHP transaminase (rxn20631_c0), EC 2.6.1.52
   L-Glutamate + 2-Oxo-3-hydroxy-4-phosphobutanoate → 4-(Phosphonooxy)-L-threonine + 2-Oxoglutarate  (cytosol)
2. RXN-13179 (rxn23444_c0), EC 1.1.1.262
   NAD + 4-(Phosphonooxy)-L-threonine → NADH + CO2 + 3-Amino-2-oxopropyl phosphate  (cytosol)

L-histidine degradation V
1. rxn45106_c0, EC 2.6.1.58
   Pyruvate + L-Histidine → L-Alanine  (cytosol)